RNA polymerase - Escherichia coli O25b:K100:H4-ST131 EC958 (UPEC)
KEGG pathway ecos03020
Organism: Escherichia coli O25b:K100:H4-ST131 EC958 (UPEC) (Prokaryotes > Bacteria > Enterobacteria > Escherichia)
Derived from the reference map by orthology, which does not show that the pathway is active here.
Class: Genetic Information Processing > Transcription

[Genes]
- rpoA (EC958_3689): RNA polymerase, alpha subunit [K03040; EC 2.7.7.6]
- rpoB (EC958_5098): DNA-directed RNA polymerase subunit beta [K03043; EC 2.7.7.6]
- rpoC (EC958_5099): DNA-directed RNA polymerase subunit beta' [K03046; EC 2.7.7.6]
- rpoZ (EC958_4056): RNA polymerase, omega subunit [K03060; EC 2.7.7.6]
